acrylate degradation II in Phenylobacterium zucineum
Subsystem of Phenylobacterium-zucineum (paromita98/RECONSTRUCTION-OF-GENOME-SCALE-METABOLIC-MODEL), a genome-scale metabolic model of Phenylobacterium zucineum. It holds 4 reactions and 3 genes.

1. Propanoate:CoA ligase (AMP-forming) (rxn00674_c0), EC 6.2.1.17
   ATP + CoA + Propionate -> H+ + AMP + PPi + Propionyl-CoA  (cytosol)
   Genes: NC_011144_1_3239391_3241313 or NC_011144_1_3860607_3862535
   KEGG R00925; MetaNetX MNXR106753

2. ATP:propanoate adenylyltransferase (rxn00986_c0), EC 6.2.1.17
   ATP + Propionate -> PPi + Propionyladenylate  (cytosol)
   Genes: NC_011144_1_3239391_3241313 or NC_011144_1_3860607_3862535
   KEGG R01354; MetaNetX MNXR106947

3. Propionyladenylate:CoA propionyltransferase (rxn00675_c0), EC 6.2.1.17
   CoA + Propionyladenylate -> H+ + AMP + Propionyl-CoA  (cytosol)
   Genes: NC_011144_1_3239391_3241313 or NC_011144_1_3860607_3862535
   KEGG R00926; MetaNetX MNXR106754

4. 3-Hydroxypropionyl-CoA hydro-lyase (rxn02181_c0), EC 4.2.1.17
   3-Hydroxypropanoyl-CoA <-> H2O + Acrylyl-CoA  (cytosol)
   Genes: NC_011144_1_3649514_3651364
   KEGG R03045; MetaNetX MNXR100691